NT5025 (franciscozorrilla/melanie_screen_GEMs): Glycolysis / Gluconeogenesis
Organism: an organism or community that the file does not name
19 reactions and 24 genes.
The model file names no subsystems; reactions are grouped by the subsystem or pathway that their identifiers have in BiGG, VMH, KEGG or MetaCyc, so a group may be only a fragment of its pathway.

1. Enolase (ENO), EC 4.2.1.11
   D-Glycerate 2-phosphate ⇌ H2O + Phosphoenolpyruvate  (cytosol)
   Genes: NZ_CP022122_1_185

2. Pyruvate kinase (PYK), EC 2.7.1.40
   ADP + H+ + Phosphoenolpyruvate → ATP + Pyruvate  (cytosol)
   Genes: NZ_CP022122_1_186

3. L-lactate dehydrogenase (LDH_L), EC 1.1.1.27
   L-Lactate + Nicotinamide adenine dinucleotide ⇌ H+ + Nicotinamide adenine dinucleotide - reduced + Pyruvate  (cytosol)
   Genes: NZ_CP022122_1_888

4. PEPCK re (PEPCK_re), EC 4.1.1.32
   GTP + Oxaloacetate → CO2 + GDP + Phosphoenolpyruvate  (cytosol)
   Genes: NZ_CP022122_1_937

5. Phosphoglycerate mutase (PGM), EC 5.4.2.12
   D-Glycerate 2-phosphate ⇌ 3-Phospho-D-glycerate  (cytosol)
   Genes: NZ_CP022122_1_1336 or NZ_CP022122_1_1337 or NZ_CP022122_1_1557

6. Phosphoglycerate kinase (PGK), EC 2.7.2.3
   3-Phospho-D-glycerate + ATP ⇌ 3-Phospho-D-glyceroyl phosphate + ADP  (cytosol)
   Genes: NZ_CP022122_1_1414 or NZ_CP022122_1_619

7. Glyceraldehyde-3-phosphate dehydrogenase (GAPD), EC 1.2.1.59
   Glyceraldehyde 3-phosphate + Nicotinamide adenine dinucleotide + Phosphate ⇌ 3-Phospho-D-glyceroyl phosphate + H+ + Nicotinamide adenine dinucleotide - reduced  (cytosol)
   Genes: NZ_CP022122_1_1416

8. Fructose-bisphosphate aldolase (FBA), EC 4.1.2.13
   D-Fructose 1,6-bisphosphate ⇌ Dihydroxyacetone phosphate + Glyceraldehyde 3-phosphate  (cytosol)
   Genes: NZ_CP022122_1_1725

9. Triose-phosphate isomerase (TPI), EC 5.3.1.1
   Dihydroxyacetone phosphate ⇌ Glyceraldehyde 3-phosphate  (cytosol)
   Genes: NZ_CP022122_1_619

10. Fructose-bisphosphatase (FBP), EC 3.1.3.11
   D-Fructose 1,6-bisphosphate + H2O → D-Fructose 6-phosphate + Phosphate  (cytosol)
   Genes: NZ_CP022122_1_1270 or NZ_CP022122_1_898

11. Phosphofructokinase (PFK), EC 2.7.1.11
   ATP + D-Fructose 6-phosphate → ADP + D-Fructose 1,6-bisphosphate + H+  (cytosol)
   Genes: NZ_CP022122_1_1642

12. Glucose-6-phosphate isomerase (PGI), EC 5.3.1.9
   D-Glucose 6-phosphate ⇌ D-Fructose 6-phosphate  (cytosol)
   Genes: NZ_CP022122_1_421

13. Glucose-6-phosphate phosphatase (G6PP), EC 3.1.3.9
   D-Glucose 6-phosphate + H2O → D-Glucose + Phosphate  (cytosol)
   Genes: NZ_CP022122_1_1195

14. Hexokinase (D-glucose:ATP) (HEX1), EC 2.7.1.2
   ATP + D-Glucose → ADP + D-Glucose 6-phosphate + H+  (cytosol)
   Genes: NZ_CP022122_1_893

15. 1,4-alpha-glucan branching enzyme (glycogen -> bglycogen) (GLBRAN2), EC 2.4.1.18
   Glycogen → Branching glycogen  (cytosol)
   Genes: NZ_CP022122_1_1207

16. Glycogen phosphorylase (GLCP2), EC 2.4.1.1
   Branching glycogen + Phosphate → D-Glucose 1-phosphate  (cytosol)
   Genes: NZ_CP022122_1_1206

17. Glucose-1-phosphate adenylyltransferase (GLGC), EC 2.7.7.27
   ATP + D-Glucose 1-phosphate + H+ → ADPglucose + Diphosphate  (cytosol)
   Genes: NZ_CP022122_1_1208 or NZ_CP022122_1_1209 or NZ_CP022122_1_794

18. Glycogen synthase (ADPGlc) (GLCS1), EC 2.4.1.21
   ADPglucose → ADP + Glycogen + H+  (cytosol)
   Genes: NZ_CP022122_1_1210 or NZ_CP022122_1_1668

19. Glycogen phosphorylase (GLCP)
   Glycogen + Phosphate → D-Glucose 1-phosphate  (cytosol)
   Genes: NZ_CP022122_1_1206 or NZ_CP022122_1_1207

Genes: NZ_CP022122_1_185, NZ_CP022122_1_1725, NZ_CP022122_1_1270, NZ_CP022122_1_898, NZ_CP022122_1_1195, NZ_CP022122_1_1416, NZ_CP022122_1_1207, NZ_CP022122_1_1206, NZ_CP022122_1_1210, NZ_CP022122_1_1668, NZ_CP022122_1_1208, NZ_CP022122_1_1209, NZ_CP022122_1_794, NZ_CP022122_1_893, NZ_CP022122_1_888, NZ_CP022122_1_937, NZ_CP022122_1_1642, NZ_CP022122_1_421, NZ_CP022122_1_1414, NZ_CP022122_1_619, NZ_CP022122_1_1336, NZ_CP022122_1_1337, NZ_CP022122_1_1557, NZ_CP022122_1_186